Reactions with no subsystem in an organism or community that the file does not name (part 2 of 5)
Subsystem of bin_084 (David-Lee86/min-com-choc), a genome-scale metabolic model of an organism or community that the file does not name. It holds 793 reactions and 609 genes.

170. 6-O-methylguanine-DNA methyltransferase
   an O6-methylguanine in DNA + a [protein]-L-cysteine -> a guanine in DNA + a [protein]-S-methyl-L-cysteine  (cytosol)
   Genes: bin_084_contig1_556737_557234_-

171. RXN-17824
   an O4-methylthymine in DNA + a [protein]-L-cysteine <-> a thymine in DNA + a [protein]-S-methyl-L-cysteine  (cytosol)
   Genes: bin_084_contig1_556737_557234_-

172. RXN-20154
   acetyl-CoA + a [protein]-L-cysteine <-> a [protein] S-acetyl-L-cysteine + CoA  (cytosol)

173. RXN-20155
   a [protein] S-acetyl-L-cysteine + acetyl-CoA <-> acetoacetyl-CoA + a [protein]-L-cysteine  (cytosol)

174. RXN-20150
   a 3-oxoacyl-CoA + a [protein]-L-cysteine -> a [protein] S-acyl-L-cysteine + acetyl-CoA  (cytosol)

175. spermidine N8-acetyltransferase
   acetyl-CoA + spermidine <-> N8-acetylspermidine + H+ + CoA  (cytosol)
   Genes: bin_084_contig1_163393_163680_-

176. Spermidine acetyltransferase
   acetyl-CoA + spermidine <-> N1-acetylspermidine + H+ + CoA  (cytosol)
   Genes: bin_084_contig1_163393_163680_-

177. RXN-19536
   acetyl-CoA + propane-1,3-diamine -> N-(3-aminopropyl)acetamide + CoA + H+  (cytosol)
   Genes: bin_084_contig1_163393_163680_-

178. acetyl-CoA:alkane-alpha,omega-diamine N-acetyltransferase
   acetyl-CoA + an aliphatic α,ω-diamine -> N-acetyl-diamine + CoA + H+  (cytosol)
   Genes: bin_084_contig1_163393_163680_-

179. diamine transaminase
   acetyl-CoA + spermine <-> N1-acetylspermine + CoA + H+  (cytosol)
   Genes: bin_084_contig1_163393_163680_-

180. Acetyl-CoA:alkane-alpha,omega-diamine N-acetyltransferase
   acetyl-CoA + putrescine -> N-acetylputrescine + CoA + H+  (cytosol)
   Genes: bin_084_contig1_163393_163680_-

181. RXN0-6948
   L-methionine + acetyl-CoA -> N-acetyl-L-methionine + CoA + H+  (cytosol)
   Genes: (bin_084_contig1_895406_896431_+) or (bin_084_contig1_896488_896826_+)

182. acetyl-CoA:enzyme N6-(dihydrolipoyl)lysine S-acetyltransferase
   acetyl-CoA + dihydrolipoamide -> CoA + S-acetyldihydrolipoamide  (cytosol)
   Genes: (bin_084_contig2_375182_375364_+) or (bin_084_contig2_373621_374604_+) or (bin_084_contig2_374646_375182_+) or (bin_084_contig3_48740_49399_-)

183. TmcA
   a cytidine34 in [elongator tRNAmet] + ATP + acetyl-CoA + H2O <-> an N4-acetylcytidine34 in [elongator tRNAmet] + ADP + phosphate + CoA + H+  (cytosol)
   Genes: bin_084_contig3_449075_451078_-

184. acetyl-CoA:ribosomal-protein-L-alanine N-acetyltransferase
   acetyl-CoA + an N-terminal L-alanyl-[S18 protein of 30S ribosome] -> an N-terminal N-acetyl-L-alanyl-[S18 protein of 30S ribosome] + CoA + H+  (cytosol)
   Genes: (bin_084_contig2_261771_262211_+) or (bin_084_contig1_285406_285996_-) or (bin_084_contig1_991189_991650_-) or (bin_084_contig1_990986_991183_-)

185. RXN-18434
   an N-terminal L-alanyl-[S5 protein of 30S ribosome] + acetyl-CoA -> an N-terminal N-acetyl-L-alanyl-[S5 protein of 30S ribosome] + CoA + H+  (cytosol)
   Genes: (bin_084_contig2_261771_262211_+) or (bin_084_contig1_285406_285996_-) or (bin_084_contig1_991189_991650_-) or (bin_084_contig1_990986_991183_-)

186. RXN-20152
   a [protein] S-acyl-L-cysteine + CoA -> a [protein]-L-cysteine + an acyl-CoA  (cytosol)

187. acyl-CoA hydrolase
   an acyl-CoA + H2O -> CoA + a carboxylate + H+  (cytosol)
   Genes: bin_084_contig3_175963_176349_+

188. RXN-17633
   methylglyoxal + a [protein]-L-cysteine -> an S-(1-hydroxy-2-oxopropyl)-[protein]-L-cysteine  (cytosol)

189. RXN-11496-YEAST
   ubiquinone-6 + pyruvate + H2O -> ubiquinol-6 + CO2 + acetate  (cytosol)
   Genes: (bin_084_contig1_489579_489866_+) or (bin_084_contig1_488127_488690_+) or (bin_084_contig1_488762_489553_+) or (bin_084_contig3_353943_355634_+)

190. N-Acetyl-D-galactosamine 6-phosphate amidohydrolase
   H2O + N-acetyl-D-galactosamine 6-phosphate <-> D-galactosamine 6-phosphate + acetate  (cytosol)
   Genes: (bin_084_contig1_605866_606204_+) or (bin_084_contig1_604964_605860_+)

191. N-acetyl-L-citrulline amidohydrolase
   N-acetyl-L-citrulline + H2O <-> L-citrulline + acetate  (cytosol)
   Genes: bin_084_contig2_242825_243979_+

192. RXN0-6375
   acetate + CO2 + 2 H+ + 2 e- -> pyruvate + H2O  (cytosol)

193. RXN-3482
   pyruvate + hydroxylamine -> pyruvic oxime + H2O  (cytosol)

194. RXN-22319
   acetic acid <-> acetate + H+  (cytosol)

195. RXN-12621
   an [L-cysteine desulfurase]-S-sulfanyl-L-cysteine + a carboxy-adenylated-[ThiS sulfur-carrier protein] + a reduced two electron carrier <-> a thiocarboxylated-[ThiS sulfur-carrier protein] + an [L-cysteine desulfurase]-L-cysteine + AMP + an oxidized electron carrier + 2 H+  (cytosol)

196. 2-hydroxyglutarate dehydrogenase
   (S)-2-hydroxyglutarate + an oxidized electron carrier <-> 2-oxoglutarate + a reduced two electron carrier  (cytosol)
   Genes: (bin_084_contig1_1005593_1006105_-) or (bin_084_contig1_1006126_1006830_-)

197. Oxalosuccinate:NADP+ oxidoreductase (decarboxylating)
   oxalosuccinate + H+ <-> 2-oxoglutarate + CO2  (cytosol)

198. RXN0-7090
   a [50S ribosomal subunit protein L16]-L-arginine81 + 2-oxoglutarate + dioxygen -> a [50S ribosomal subunit protein L16]-(3R)-3-hydroxy-L-arginine81 + succinate + CO2  (cytosol)
   Genes: bin_084_contig1_244457_245455_+

199. KETOGLUTREDUCT-RXN
   (R)-2-hydroxyglutarate + NAD+ <-> 2-oxoglutarate + NADH + H+  (cytosol)
   Genes: (bin_084_contig1_1005593_1006105_-) or (bin_084_contig1_1006126_1006830_-)

200. (S)-alpha-hydroxyglutarate dehydrogenase
   (S)-2-hydroxyglutarate + NAD+ <-> 2-oxoglutarate + NADH + H+  (cytosol)
   Genes: (bin_084_contig1_1005593_1006105_-) or (bin_084_contig1_1006126_1006830_-)

201. 3-demethoxyubiquinol 3-hydroxylase
   a 6-methoxy-3-methyl-2-all-trans-polyprenyl-1,4-benzoquinol + dioxygen + a reduced two electron carrier -> a 3-demethyubiquinol + H2O + an oxidized electron carrier  (cytosol)
   Genes: bin_084_contig1_611320_612603_-

202. RXN-11042
   2 methaneselenol + an oxidized electron carrier -> dimethyl diselenide + a reduced two electron carrier  (cytosol)

203. 3-demethoxyubiquinol 3-hydroxylase
   6-methoxy-3-methyl-2-all-trans-nonaprenyl-1,4-benzoquinol + dioxygen + a reduced two electron carrier -> 3-demethylubiquinol-9 + H2O + an oxidized electron carrier  (cytosol)
   Genes: bin_084_contig1_611320_612603_-

204. RXN-6081
   (S)-2-acetolactate + an oxidized electron carrier + H+ -> diacetyl + CO2 + a reduced two electron carrier  (cytosol)

205. 3-demethoxyubiquinol 3-hydroxylase
   6-methoxy-3-methyl-2-all-trans-heptaprenyl-1,4-benzoquinol + dioxygen + a reduced two electron carrier -> 3-demethylubiquinol-7 + H2O + an oxidized electron carrier  (cytosol)
   Genes: bin_084_contig1_611320_612603_-

206. 3-demethoxyubiquinol 3-hydroxylase
   6-methoxy-3-methyl-2-all-trans-decaprenyl-1,4-benzoquinol + dioxygen + a reduced two electron carrier -> 3-demethylubiquinol-10 + H2O + an oxidized electron carrier  (cytosol)
   Genes: bin_084_contig1_611320_612603_-

207. 3-demethoxyubiquinol 3-hydroxylase
   2-all-trans-hexaprenyl-6-methoxy-3-methyl-1,4-benzoquinol + dioxygen + a reduced two electron carrier -> 3-demethylubiquinol-6 + H2O + an oxidized electron carrier  (cytosol)
   Genes: bin_084_contig1_611320_612603_-

208. RXN-20037
   L-cysteine + a carboxy-adenylated-[ThiS sulfur-carrier protein] + a reduced two electron carrier -> L-alanine + a thiocarboxylated-[ThiS sulfur-carrier protein] + AMP + an oxidized electron carrier + 2 H+  (cytosol)
   Genes: bin_084_contig3_531527_532741_-

209. IscS
   L-cysteine + an [L-cysteine desulfurase]-L-cysteine <-> L-alanine + an [L-cysteine desulfurase]-S-sulfanyl-L-cysteine  (cytosol)

210. 6-Carboxyhexanoyl-CoA:L-alanine C-carboxyhexanoyltransferase
   H+ + pimeloyl-CoA + L-alanine -> CO2 + CoA + (8S)-8-amino-7-oxononanoate  (cytosol)
   Genes: (bin_084_contig1_540963_541925_-) or (bin_084_contig1_540775_540927_-)

211. RXN-11484
   a pimeloyl-[acp] + L-alanine + H+ -> (8S)-8-amino-7-oxononanoate + CO2 + a soluble [acyl-carrier protein]  (cytosol)
   Genes: (bin_084_contig1_540963_541925_-) or (bin_084_contig1_540775_540927_-)

212. octanoyl:GcvH transferase
   an octanoyl-[acp] + [glycine cleavage system lipoyl-carrier protein]-L-lysine <-> a [glycine-cleavage complex H protein] N6-octanoyl-L-lysine + a soluble [acyl-carrier protein] + H+  (cytosol)
   Genes: (bin_084_contig1_630401_630883_+) or (bin_084_contig1_630892_631077_+)

213. acyl-[acyl-carrier protein]:O-(2-acyl-sn-glycero-3-phospho)-ethanolamine O-acyltransferase
   an acyl-[acyl-carrier protein] + a 1-lysophosphatidylethanolamine <-> a soluble [acyl-carrier protein] + a phosphatidylethanolamine  (cytosol)
   Genes: (bin_084_contig1_918447_919427_-) or (bin_084_contig1_917261_918394_-)

214. acyl-[acyl-carrier-protein] synthetase  (n-C16:0)
   palmitate + a soluble [acyl-carrier protein] + ATP -> a palmitoyl-[acp] + AMP + diphosphate  (cytosol)
   Genes: (bin_084_contig1_918447_919427_-) or (bin_084_contig1_917261_918394_-)

215. acyl-[acyl-carrier-protein] synthetase (n-C14:0)
   tetradecanoate + a soluble [acyl-carrier protein] + ATP -> a myristoyl-[acp] + AMP + diphosphate  (cytosol)
   Genes: (bin_084_contig1_918447_919427_-) or (bin_084_contig1_917261_918394_-)

216. MYRPALMTRAN-RXN
   a myristoyl-[acp] + Kdo2-(palmitoleoyl)-lipid IVA <-> (Kdo)2-lipid A, cold adapted + a soluble [acyl-carrier protein]  (cytosol)
   Genes: bin_084_contig3_260062_261024_-

217. acyl-ACP synthetase
   a long-chain fatty acid + a soluble [acyl-carrier protein] + ATP -> a long-chain fatty acyl-[acyl-carrier protein] + AMP + diphosphate  (cytosol)
   Genes: (bin_084_contig1_918447_919427_-) or (bin_084_contig1_917261_918394_-)

218. RXN2DNV-7
   a myristoyl-[acp] + α-Kdo-(2->4)-α-Kdo-(2->6)-(octadecanoyl)-lipid IVA (H. pylori) -> α-D-Kdo-(2→4)-α-D-Kdo-(2→6)-lipid A (H. pylori) + a soluble [acyl-carrier protein]  (cytosol)
   Genes: bin_084_contig3_260062_261024_-

219. RXN-14950
   2 S-adenosyl-L-methionine + a [glycine-cleavage complex H protein] N6-octanoyl-L-lysine + 2 a sulfurated + 2 a reduced [2Fe-2S] ferredoxin -> a [glycine-cleavage complex H protein] N6-[(R)-lipoyl]-L-lysine + 2 L-methionine + 2 5'-deoxyadenosine + 2 an unsulfurated + 2 an oxidized [2Fe-2S] ferredoxin  (cytosol)
   Genes: (bin_084_contig1_631745_632185_+) or (bin_084_contig1_631170_631709_+)

220. RXN-14959
   2 S-adenosyl-L-methionine + a [2-oxoglutarate-dehydrogenase E2 protein] N6-octanoyl-L-lysine + 2 a sulfurated + 2 a reduced [2Fe-2S] ferredoxin <-> a [2-oxoglutarate dehydrogenase E2 protein] N6-lipoyl-L-lysine + 2 L-methionine + 2 5'-deoxyadenosine + 2 an unsulfurated + 2 an oxidized [2Fe-2S] ferredoxin  (cytosol)
   Genes: (bin_084_contig1_631745_632185_+) or (bin_084_contig1_631170_631709_+)

221. RXN-14957
   2 S-adenosyl-L-methionine + a [pyruvate dehydrogenase E2 protein] N6-octanoyl-L-lysine + 2 a sulfurated + 2 a reduced [2Fe-2S] ferredoxin <-> a [pyruvate dehydrogenase E2 protein] N6-lipoyl-L-lysine + 2 L-methionine + 2 5'-deoxyadenosine + 2 an unsulfurated + 2 an oxidized [2Fe-2S] ferredoxin  (cytosol)
   Genes: (bin_084_contig1_631745_632185_+) or (bin_084_contig1_631170_631709_+)

222. 5'-deoxyadenosine nuclosidase
   5'-deoxyadenosine + H2O -> 5-deoxy-D-ribose + adenine  (cytosol)
   Genes: bin_084_contig2_406239_406985_-

223. RXN-15139
   adenine + 2 hydroxyl radical -> isoguanine + H2O  (cytosol)

224. L-methionine S-oxide reductase (H2O2)
   L-methionine + hydrogen peroxide -> L-methionine S-oxide + H2O  (cytosol)

225. RXN0-7188
   L-methionine + hydrogen peroxide -> L-methionine-(R)-S-oxide + H2O  (cytosol)

226. L-Methionine methanethiol-lyase (deaminating)
   L-methionine + H2O -> methanethiol + 2-oxobutanoate + ammonium  (cytosol)
   Genes: (bin_084_contig1_777843_778280_-) or (bin_084_contig1_777034_777981_-)

227. RXN0-7187
   L-methionine + hydrogen peroxide -> L-methionine-(S)-S-oxide + H2O  (cytosol)

228. RXN-12587
   an [L-cysteine desulfurase]-S-sulfanyl-L-cysteine + an unsulfurated <-> an [L-cysteine desulfurase]-L-cysteine + a sulfurated  (cytosol)

229. RXN-14382
   an [L-cysteine desulfurase]-S-sulfanyl-L-cysteine + a [ThiI sulfur-carrier protein]-L-cysteine <-> an [L-cysteine desulfurase]-L-cysteine + a [ThiI sulfur-carrier protein]-S-sulfanyl-L-cysteine  (cytosol)

230. RXN-18388
   a [ThiI sulfur-carrier protein]-S-sulfanyl-L-cysteine + a uracil in tRNA + ATP + 2 a reduced ferredoxin [iron-sulfur] cluster + H+ -> a 4-thiouracil in tRNA + a [ThiI sulfur-carrier protein]-L-cysteine + AMP + diphosphate + 2 an oxidized ferredoxin [iron-sulfur] cluster  (cytosol)
   Genes: (bin_084_contig1_727383_728090_-) or (bin_084_contig1_728030_728830_-)

231. FDH-H
   formate + 2 an oxidized ferredoxin [iron-sulfur] cluster -> CO2 + H+ + 2 a reduced ferredoxin [iron-sulfur] cluster  (cytosol)

232. hydrogenase
   H2 + 2 an oxidized ferredoxin [iron-sulfur] cluster <-> 2 a reduced ferredoxin [iron-sulfur] cluster + 2 H+  (cytosol)

233. RXN0-6359
   a sulfurated + hydrogen cyanide -> an unsulfurated + thiocyanate + H+  (cytosol)
   Genes: bin_084_contig3_494527_495369_+

234. RXN-18232
   thiocyanate <-> isothiocyanate  (cytosol)

235. RXN0-5063
   2 S-adenosyl-L-methionine + N6-(3-methylbut-2-en-1-yl)-adenosine37 in tRNA + a sulfurated + a reduced two electron carrier -> 2-(methylsulfanyl)-N6-prenyladenosine37 in tRNA + S-adenosyl-L-homocysteine + an unsulfurated + 5'-deoxyadenosine + L-methionine + an oxidized electron carrier + 2 H+  (cytosol)
   Genes: bin_084_contig1_612626_614092_+

236. RXN-14480
   S-adenosyl-L-methionine + N6-(3-methylbut-2-en-1-yl)-adenosine37 in tRNA + a sulfurated + a reduced two electron carrier -> N6-(3-methylbut-2-en-1-yl)-2-thioadenosine37 in tRNA + an unsulfurated + 5'-deoxyadenosine + L-methionine + an oxidized electron carrier + H+  (cytosol)

237. RXN-14481
   S-adenosyl-L-methionine + N6-(3-methylbut-2-en-1-yl)-2-thioadenosine37 in tRNA -> 2-(methylsulfanyl)-N6-prenyladenosine37 in tRNA + S-adenosyl-L-homocysteine + H+  (cytosol)

238. bioB
   2 S-adenosyl-L-methionine + a sulfurated + dethiobiotin + 2 a reduced [2Fe-2S] ferredoxin -> an unsulfurated + biotin + 2 5'-deoxyadenosine + 2 L-methionine + 2 an oxidized [2Fe-2S] ferredoxin  (cytosol)
   Genes: (bin_084_contig1_542364_542981_-) or (bin_084_contig1_541922_542296_-)

239. aldose 1-epimerase
   an [L-cysteine desulfurase]-S-sulfanyl-L-cysteine + a [TusA]-L-cysteine -> an [L-cysteine desulfurase]-L-cysteine + a [TusA sulfur-carrier protein]-S-sulfanyl-L-cysteine  (cytosol)

240. RXN-22697
   an [L-cysteine desulfurase]-S-sulfanyl-L-cysteine + a [molybdopterin synthase sulfurtransferase]-L-cysteine -> an [L-cysteine desulfurase]-L-cysteine + a [molybdopterin synthase sulfurtransferase]-S-sulfanyl-L-cysteine  (cytosol)

241. RXN-21565
   an [L-cysteine desulfurase]-S-sulfanyl-L-cysteine + a [bis(guanylyl molybdopterin) cofactor chaperone]-L-cysteine -> an [L-cysteine desulfurase]-L-cysteine + a [bis(guanylyl molybdopterin) cofactor chaperone]-S-sulfanyl-L-cysteine  (cytosol)

242. rxn11487
   4-imidazolone-5-propanoate + dioxygen + H2O + a reduced two electron carrier -> 4-oxoglutaramate + ammonium + formate + an oxidized electron carrier  (cytosol)

243. rxn00201
   4-oxoglutaramate + H2O -> 2-oxoglutarate + ammonium  (cytosol)

244. glutathione transferase
   2,3,6-trichlorohydroquinone + glutathione -> 2,6-dichloro-3-(glutathion-S-yl)-hydroquinone + chloride  (cytosol)
   Genes: (bin_084_contig3_345648_345779_+) or (bin_084_contig2_209015_209995_-) or (bin_084_contig3_36176_36517_+) or (bin_084_contig3_345809_346111_+) or (bin_084_contig1_982861_983343_-)

245. RXN-18403
   2,6-dichloro-3-(glutathion-S-yl)-hydroquinone + glutathione -> H+ + 2,6-dichlorohydroquinone + glutathione disulfide  (cytosol)
   Genes: bin_084_contig2_209015_209995_-

246. RXN-20693
   2 glutathione + an organic hydroperoxide -> glutathione disulfide + H2O + an alcohol  (cytosol)
   Genes: (bin_084_contig3_129770_130273_+) or (bin_084_contig3_455794_456258_+) or (bin_084_contig1_745716_746318_+)

247. RXN-19040
   S-sulfanylglutathione + sulfite + H+ <-> glutathione + thiosulfate  (cytosol)
   Genes: bin_084_contig3_494527_495369_+

248. RXN-18406
   2,3,5-trichloro-6-(glutathion-S-yl)-hydroquinone + glutathione -> 2,3,6-trichlorohydroquinone + glutathione disulfide + H+  (cytosol)
   Genes: bin_084_contig2_209015_209995_-

249. RXN-19611
   glutathione + 2,2-dichloroacetate -> S-(2-chlorocarboxymethyl)-glutathione + chloride + H+  (cytosol)
   Genes: (bin_084_contig3_345648_345779_+) or (bin_084_contig2_209015_209995_-) or (bin_084_contig3_36176_36517_+) or (bin_084_contig3_345809_346111_+) or (bin_084_contig1_982861_983343_-)

250. RXN-19612
   S-(2-chlorocarboxymethyl)-glutathione + H2O -> glyoxylate + glutathione + chloride + H+  (cytosol)

251. glutathione transferase
   2,3,5,6-tetrachlorohydroquinone + glutathione + H+ -> 2,3,5-trichloro-6-(glutathion-S-yl)-hydroquinone + chloride  (cytosol)
   Genes: (bin_084_contig3_345648_345779_+) or (bin_084_contig2_209015_209995_-) or (bin_084_contig3_36176_36517_+) or (bin_084_contig3_345809_346111_+) or (bin_084_contig1_982861_983343_-)

252. Glycolate:NADP+ oxidoreductase
   glyoxylate + NADPH + H+ -> glycolate + NADP+  (cytosol)
   Genes: bin_084_contig3_15975_16538_+

253. (S)-2-Hydroxy-acid:oxygen 2-oxidoreductase
   glycolate + dioxygen -> glyoxylate + hydrogen peroxide  (cytosol)
   Genes: bin_084_contig2_130689_131807_+

254. thermospermine synthase
   S-adenosyl 3-(methylsulfanyl)propylamine + spermidine -> S-methyl-5'-thioadenosine + thermospermine + H+  (cytosol)
   Genes: bin_084_contig2_384734_385672_-

255. dTDP-6-deoxy-beta-L-talose 4-epimerase
   dTDP-β-L-pneumose <-> dTDP-β-L-rhamnose  (cytosol)
   Genes: bin_084_contig3_191691_192557_-

256. 23S rRNA pseudouridine2457 synthase
   uridine2457 in 23S rRNA -> a pseudouridine2457 in 23S rRNA  (cytosol)
   Genes: bin_084_contig1_237730_238269_+

257. Pus7 protein
   a uridine13 in tRNA -> a pseudouridine13 in tRNA  (cytosol)
   Genes: bin_084_contig1_845185_846138_-

258. IPP transferase
   prenyl diphosphate + an adenosine37 in tRNA -> N6-(3-methylbut-2-en-1-yl)-adenosine37 in tRNA + diphosphate  (cytosol)
   Genes: bin_084_contig2_161507_162457_+

259. azobenzene reductase
   4-dimethylaminophenylazobenzene + 2 NADPH + 2 H+ -> N,N-dimethyl-1,4-phenylenediamine + aniline + 2 NADP+  (cytosol)
   Genes: bin_084_contig3_118774_119517_+

260. FAD AMP-lyase (cyclic-FMN-forming)
   FAD -> AMP + riboflavin cyclic-4',5'-phosphate  (cytosol)
   Genes: bin_084_contig1_210726_212096_+

261. ATP:glycerone phosphotransferase
   dihydroxyacetone + ATP <-> H+ + glycerone phosphate + ADP  (cytosol)
   Genes: bin_084_contig1_210726_212096_+

262. Glycerone-phosphate phospho-lyase
   glycerone phosphate -> methylglyoxal + phosphate  (cytosol)
   Genes: bin_084_contig1_397936_398415_+

263. glyoxalase III
   methylglyoxal + H2O -> (R)-lactate + H+  (cytosol)
   Genes: bin_084_contig2_274968_275855_-

264. RXN-17631
   methylglyoxal + a [protein]-L-lysine -> an N6-(1-hydroxy-2-oxopropyl)-[protein]-L-lysine + H+  (cytosol)

265. RXN-17632
   an N6-(1-hydroxy-2-oxopropyl)-[protein]-L-lysine + H2O -> a [protein]-L-lysine + (R)-lactate  (cytosol)
   Genes: bin_084_contig1_726727_727326_+

266. D-Fructose 1-phosphate D-glyceraldehyde-3-phosphate-lyase
   β-D-fructofuranose 1-phosphate <-> glycerone phosphate + D-glyceraldehyde  (cytosol)
   Genes: bin_084_contig1_1012411_1013490_-

267. RXN-19916
   D-sedoheptulose 1-phosphate <-> glycerone phosphate + D-erythrose  (cytosol)
   Genes: bin_084_contig1_1012411_1013490_-

268. Sedoheptulose 1,7-bisphosphate D-glyceraldehyde-3-phosphate-lyase
   D-sedoheptulose 1,7-bisphosphate <-> glycerone phosphate + D-erythrose 4-phosphate  (cytosol)
   Genes: bin_084_contig1_1012411_1013490_-

269. GTP phosphohydrolase (vesicle-releasing)
   GTP + H2O -> H+ + GDP + phosphate  (cytosol)
   Genes: bin_084_contig1_782300_783661_-

270. Se-methyl-L-selenocysteine methaneselenol-lyase (deaminating; pyruvate-forming)
   Se-methyl-L-selenocysteine + H2O -> methaneselenol + pyruvate + ammonium  (cytosol)
   Genes: (bin_084_contig1_777843_778280_-) or (bin_084_contig1_777034_777981_-)

271. cysteine-type carboxypeptidase
   a cathepsin X substrate + H2O -> a peptide + an L-amino acid  (cytosol)
   Genes: (bin_084_contig1_430805_432646_-) or (bin_084_contig1_524116_525111_+)

272. gamma-glutamylcyclotransferase
   an α-(γ-L-glutamyl)-L-amino acid <-> an L-amino acid + 5-oxo-L-proline  (cytosol)
   Genes: bin_084_contig1_144513_145184_-

273. oligonucleotidase
   a double-stranded oligonucleotide + H2O -> a nucleoside 5'-monophosphate  (cytosol)
   Genes: bin_084_contig2_153089_153637_+

274. RXN-16009
   a nucleoside 3',5'-bisphosphate + H2O <-> a nucleoside 5'-monophosphate + phosphate  (cytosol)
   Genes: bin_084_contig3_165360_166259_-

275. RXN-14473
   a nucleoside 5'-monophosphate + H2O -> a nucleoside + phosphate  (cytosol)
   Genes: (bin_084_contig1_31795_32085_-) or (bin_084_contig1_31328_31717_-)

276. nucleoside monophosphate kinase
   a nucleoside 5'-monophosphate + ATP -> a nucleoside diphosphate + ADP  (cytosol)
   Genes: (bin_084_contig1_678813_679556_-) or (bin_084_contig1_450410_451093_-) or (bin_084_contig1_268798_268971_-) or (bin_084_contig1_269078_269428_-) or (bin_084_contig2_417507_418253_+)

277. nucleoside-diphosphatase
   a nucleoside diphosphate + H2O -> a nucleoside 5'-monophosphate + phosphate + H+  (cytosol)
   Genes: (bin_084_contig1_238329_238787_+) or (bin_084_contig2_359777_360172_+)

278. RXN-11064
   Se-methyl-Se-L-methionine + H2O -> dimethyl selenide + 2-oxobutanoate + ammonium + H+  (cytosol)
   Genes: (bin_084_contig1_777843_778280_-) or (bin_084_contig1_777034_777981_-)

279. ATP:sedoheptulose 7-phosphate
   ATP + D-sedoheptulose -> ADP + D-sedoheptulose 1-phosphate + H+  (cytosol)
   Genes: (bin_084_contig1_676375_677676_-) or (bin_084_contig1_199013_199915_-)

280. RXN-18448
   ATP + 2-methylbutanoate + CoA -> diphosphate + AMP + (2S)-2-methylbutanoyl-CoA  (cytosol)
   Genes: (bin_084_contig2_78693_79265_-) or (bin_084_contig2_79276_80292_-)

281. RXN-18446
   ATP + 3-methylbutanoate + CoA -> diphosphate + AMP + 3-methylbutanoyl-CoA  (cytosol)
   Genes: (bin_084_contig2_78693_79265_-) or (bin_084_contig2_79276_80292_-)

282. (S)-lactate:ferricytochrome-c 2-oxidoreductase
   (S)-lactate + 2 an oxidized c-type cytochrome -> pyruvate + 2 a reduced c-type cytochrome + 2 H+  (cytosol)
   Genes: (bin_084_contig1_772772_773815_-) or (bin_084_contig2_130689_131807_+)

283. 23S rRNA pseudouridine2605 synthase
   uridine2605 in 23S rRNA -> a pseudouridine2605 in 23S rRNA  (cytosol)
   Genes: bin_084_contig3_163638_164573_-

284. RXN-18447
   ATP + isobutanoate + CoA -> diphosphate + AMP + isobutanoyl-CoA  (cytosol)
   Genes: (bin_084_contig2_78693_79265_-) or (bin_084_contig2_79276_80292_-)

285. 2-methylpropanoyl-CoA:enzyme-6-N-(dihydrolipoyl)lysine S-(2-methylpropanoyl)transferase
   isobutanoyl-CoA + an [apo BCAA dehydrogenase E2 protein] N6-dihydrolipoyl-L-lysine <-> an [apo BCAA dehydrogenase E2 protein] N6-S-[2-methylpropanoyl]dihydrolipoyl-L-lysine + CoA  (cytosol)

286. 2-keto-isovalerate dehydrogenase (lipoamide)
   3-methyl-2-oxobutanoate + a [BCAA dehydrogenase E2 protein] N6-lipoyl-L-lysine + H+ <-> an [apo BCAA dehydrogenase E2 protein] N6-S-[2-methylpropanoyl]dihydrolipoyl-L-lysine + CO2  (cytosol)

287. RXN-13671
   isobutanal + CoA + NAD+ <-> isobutanoyl-CoA + NADH + H+  (cytosol)
   Genes: (bin_084_contig3_189335_190294_+) or (bin_084_contig3_187398_189344_+)

288. DNA topoisomerase (ATP-hydrolysing)
   a double stranded DNA + ATP -> a negatively supercoiled DNA + ADP + phosphate  (cytosol)
   Genes: (bin_084_contig3_198467_200182_-) or (bin_084_contig3_198231_198431_-) or (bin_084_contig3_160742_160945_-) or (bin_084_contig3_158349_160745_-)

289. DNA topoisomerase type I (single strand cut, ATP-independent)
   a negatively supercoiled DNA <-> a relaxed DNA  (cytosol)
   Genes: (bin_084_contig3_160742_160945_-) or (bin_084_contig3_198231_198431_-) or (bin_084_contig3_198467_200182_-) or (bin_084_contig3_158349_160745_-)

290. RXN-7919
   S-(2-hydroxyacyl)glutathione + H2O -> glutathione + a 2-hydroxy carboxylate + H+  (cytosol)
   Genes: bin_084_contig1_429415_430122_-

291. Peptidylproline cis-trans-isomerase
   a [protein]-L-proline (ω = 180) <-> a [protein]-L-proline (ω = 0)  (cytosol)
   Genes: (bin_084_contig1_706752_708620_-) or (bin_084_contig2_312913_313935_-) or (bin_084_contig2_297641_298111_+) or (bin_084_contig1_714239_715543_-) or (bin_084_contig2_175653_176324_+) or (bin_084_contig1_663739_664059_+) or (bin_084_contig2_312644_312865_-)

292. propionate-CoA ligase
   CoA + propanoate + ATP -> propanoyl-CoA + diphosphate + AMP  (cytosol)
   Genes: (bin_084_contig2_78693_79265_-) or (bin_084_contig2_79276_80292_-)

293. NADPH2:quinone reductase
   NADPH + 2 a quinone + H+ -> NADP+ + 2 a semiquinone  (cytosol)
   Genes: bin_084_contig2_12625_13608_-

294. serine 3-dehydrogenase
   L-serine + NADP+ -> 2-aminoacetaldehyde + NADPH + CO2  (cytosol)
   Genes: bin_084_contig3_93242_93991_+

295. L-serine:NADP+ 3-oxidoreductase
   L-serine + NADP+ -> 3-oxo-L-alanine + NADPH + H+  (cytosol)

296. rxn04645
   3-oxo-L-alanine + H+ -> 2-aminoacetaldehyde + CO2  (cytosol)

297. dihydropterin deaminase
   7,8-dihydropterin + H2O + H+ <-> 7,8-dihydrolumazine + ammonium  (cytosol)
   Genes: bin_084_contig3_91480_92826_-

298. Potassium ABC transporter
   ATP [cytosol] + H2O [cytosol] + K+ [extracellular] -> ADP [cytosol] + phosphate [cytosol] + H+ [cytosol] + K+ [cytosol]
   Genes: (bin_084_contig1_647116_647478_+) or (bin_084_contig1_645065_645616_+) or (bin_084_contig1_645624_647105_+) or (bin_084_contig1_644608_644979_+) or (bin_084_contig1_643370_644557_+)

299. nucleoside-triphosphatase
   H2O + a nucleoside triphosphate -> phosphate + a nucleoside diphosphate + H+  (cytosol)
   Genes: (bin_084_contig1_902122_902286_-) or (bin_084_contig1_399883_400473_-) or (bin_084_contig1_682688_683482_-) or (bin_084_contig1_512316_512861_-) or (bin_084_contig3_542058_542603_-) or (bin_084_contig2_118167_118835_+) or (bin_084_contig3_224358_224519_+) or (bin_084_contig3_223967_224326_+) or (bin_084_contig1_256770_259454_+) or (bin_084_contig1_713272_713895_-) or (bin_084_contig3_229078_229893_-) or (bin_084_contig1_247015_248130_+) or (bin_084_contig3_266113_266730_-) or (bin_084_contig1_156199_157290_+) or (bin_084_contig2_353936_355090_+) or (bin_084_contig1_840616_841287_+) or (bin_084_contig1_668909_671491_+) or (bin_084_contig1_479099_479458_+) or (bin_084_contig1_684112_684636_-) or (bin_084_contig3_265097_266104_-) or (bin_084_contig3_558312_560111_-) or (bin_084_contig2_141315_142535_+) or (bin_084_contig3_263903_264280_+) or (bin_084_contig3_430628_431791_-) or (bin_084_contig3_564416_565750_+) or (bin_084_contig1_480674_480871_+) or (bin_084_contig1_645065_645616_+) or (bin_084_contig3_228254_228730_-) or (bin_084_contig1_254072_254449_-) or (bin_084_contig3_528328_528882_-) or (bin_084_contig1_482189_484471_-) or (bin_084_contig2_357811_359643_+) or (bin_084_contig1_700105_700446_-) or (bin_084_contig1_904949_905737_-) or (bin_084_contig2_268764_269144_-) or (bin_084_contig1_514203_514424_-) or (bin_084_contig2_287997_288527_+) or (bin_084_contig2_318976_321006_-) or (bin_084_contig2_151935_152999_-) or (bin_084_contig1_472769_473569_-) or (bin_084_contig2_14077_15117_+) or (bin_084_contig2_356939_357778_+) or (bin_084_contig1_249377_250147_+) or (bin_084_contig1_254469_254675_-) or (bin_084_contig1_900915_901316_-) or (bin_084_contig2_160699_161514_+) or (bin_084_contig1_256456_256827_+) or (bin_084_contig2_13826_14107_+) or (bin_084_contig3_228849_229067_-) or (bin_084_contig1_849335_850222_-) or (bin_084_contig2_288536_289903_+) or (bin_084_contig1_683585_684031_-) or (bin_084_contig1_647116_647478_+) or (bin_084_contig3_528879_529190_-) or (bin_084_contig1_782300_783661_-) or (bin_084_contig2_264796_266121_+) or (bin_084_contig2_159624_160952_+) or (bin_084_contig1_513127_513951_-) or (bin_084_contig2_318101_318793_-) or (bin_084_contig2_26662_27744_-) or (bin_084_contig1_248114_248821_+) or (bin_084_contig1_901313_902104_-) or (bin_084_contig2_169887_171368_+) or (bin_084_contig1_839069_840634_+) or (bin_084_contig2_24914_26605_-) or (bin_084_contig2_157497_157973_+) or (bin_084_contig3_114754_118656_-) or (bin_084_contig3_529343_530047_-) or (bin_084_contig2_273672_274202_-) or (bin_084_contig1_491984_492712_+) or (bin_084_contig1_479604_480548_+) or (bin_084_contig3_539122_540219_-) or (bin_084_contig2_268054_268752_-) or (bin_084_contig3_227937_228200_-) or (bin_084_contig1_443996_445744_-) or (bin_084_contig1_896876_898381_-) or (bin_084_contig3_263502_263987_+) or (bin_084_contig2_407789_408520_+) or (bin_084_contig2_162931_164211_+) or (bin_084_contig2_444113_445144_-) or (bin_084_contig1_711914_713146_-) or (bin_084_contig3_540216_541934_-) or (bin_084_contig2_267641_268057_-) or (bin_084_contig1_898443_899780_-) or (bin_084_contig1_477330_479102_+) or (bin_084_contig1_902416_904758_-) or (bin_084_contig1_848791_849276_-) or (bin_084_contig1_256157_256357_+) or (bin_084_contig1_710995_711231_-) or (bin_084_contig1_644608_644979_+) or (bin_084_contig1_700488_701720_-) or (bin_084_contig1_413724_415640_-) or (bin_084_contig2_407164_407688_+) or (bin_084_contig1_512837_513214_-) or (bin_084_contig1_398420_399946_-) or (bin_084_contig1_473578_475110_-) or (bin_084_contig2_142544_142960_+) or (bin_084_contig1_643370_644557_+) or (bin_084_contig1_471312_472781_-) or (bin_084_contig1_899753_900610_-) or (bin_084_contig2_168895_169785_+) or (bin_084_contig3_542740_543006_-) or (bin_084_contig3_484518_486005_-) or (bin_084_contig3_555784_556521_-) or (bin_084_contig1_679725_681599_-) or (bin_084_contig1_709334_710986_-) or (bin_084_contig1_711440_711682_-) or (bin_084_contig1_838743_839045_+) or (bin_084_contig3_224545_224781_+)

300. tRNA m6t6A37 methyltransferase
   S-adenosyl-L-methionine + an N6-L-threonylcarbamoyladenine37 in tRNA -> an N6-methyl-threonylcarbamoyladenosine 37 in tRNA + S-adenosyl-L-homocysteine + H+  (cytosol)
   Genes: bin_084_contig2_441386_442093_-

301. R4-RXN
   an organic hydroperoxide + NADH + H+ -> an alcohol + H2O + NAD+  (cytosol)
   Genes: (bin_084_contig3_129770_130273_+) or (bin_084_contig3_455794_456258_+) or (bin_084_contig1_745716_746318_+)

302. RXN-20691
   a reduced + NAD+ -> an oxidized + NADH + H+  (cytosol)

303. RXN0-1241
   S-adenosyl-L-methionine + a [release factor]-L-glutamine -> a [release factor]-N5-methyl-L-glutamine + S-adenosyl-L-homocysteine + H+  (cytosol)
   Genes: (bin_084_contig1_149248_149763_-) or (bin_084_contig1_149015_149350_-)

304. RXN-20690
   a [lipoyl-carrier protein]-N6-[(R)-dihydrolipoyl]-L-lysine + an organic hydroperoxide -> a [lipoyl-carrier protein]-N6-[(R)-lipoyl]-L-lysine + H2O + an alcohol  (cytosol)
   Genes: (bin_084_contig3_129770_130273_+) or (bin_084_contig3_455794_456258_+) or (bin_084_contig1_745716_746318_+)

305. tRNA (adenine-N6-)-methyltransferase
   S-adenosyl-L-methionine + an adenine in tRNA -> S-adenosyl-L-homocysteine + an N6-methyladenine in tRNA + H+  (cytosol)
   Genes: bin_084_contig3_563466_564143_-

306. RNase III
   RNase III mRNA processing substrate + 2 H2O -> RNase III processing product mRNA + 2 an mRNA fragment  (cytosol)
   Genes: bin_084_contig3_556518_557198_-

307. RXN-10674
   an apo-AsbD acyl-carrier protein + CoA <-> adenosine 3',5'-bisphosphate + a holo-[AsbD acyl-carrier protein] + H+  (cytosol)
   Genes: bin_084_contig3_553729_554109_-